Cardiolipin Biosynthesis CL(4:0/16:1(9Z)/4:0/16:1(9Z)) (SMP0676618)

Organism: Shewanella denitrificans (strain OS217 / ATCC BAA-1090 / DSM 15013)
Category: Metabolite Pathway / Metabolic
Propagated by homology from SMP0631074

Summary
Phospholipids are membrane components in E. coli. The major phospholipids of E. coli are phosphatidylethanolamine, phosphatidylglycerol, and cardiolipin. All phospholipids contain sn-glycerol-3-phosphate esterified with fatty acids at the sn-1 and sn-2 positions. The reaction starts from a glycerone phosphate (dihydroxyacetone phosphate) produced in glycolysis. The glycerone phosphate is transformed into an sn-glycerol 3-phosphate (glycerol 3 phosphate) by NADPH-driven glycerol-3-phosphate dehydrogenase. sn-Glycerol 3-phosphate is transformed to a 1-acyl-sn-glycerol 3-phosphate (lysophosphatidic acid). This can be achieved by an sn-glycerol-3-phosphate acyltransferase that interacts either with a long-chain acyl-CoA or with an acyl-[acp]. The 1-acyl-sn-glycerol 3-phosphate is transformed into a 1,2-diacyl-sn-glycerol 3-phosphate (phosphatidic acid) through a 1-acylglycerol-3-phosphate O-acyltransferase. This compound is then converted into a CPD-diacylglycerol through a CTP phosphatidate cytididyltransferase. CPD-diacylglycerol can be transformed either into an L-1-phosphatidylserine or an L-1-phosphatidylglycerol-phosphate through a phosphatidylserine synthase or a phosphatidylglycerophosphate synthase, respectively. The L-1-phosphatidylserine transforms into L-1-phosphatidylethanolamine through a phosphatidylserine decarboxylase. On the other hand, L-1-phosphatidylglycerol-phosphate gets transformed into an L-1-phosphatidyl-glycerol through a phosphatidylglycerophosphatase. These 2 products combine to produce a cardiolipin and an ethanolamine. The L-1 phosphatidyl-glycerol can also interact with cardiolipin synthase resulting in a glycerol and a cardiolipin.